AGORA2 Helicobacter pylori OK310: Tyrosine metabolism
Organism: Helicobacter pylori OK310
6 reactions and 6 genes.
Reactions are grouped by the subsystem they have in other AGORA2 strains.

1. 3, 4-Dihydroxyphenylethyleneglycol:NAD+ Oxidoreductase, EC 1.1.1.1
   3,4-Dihydroxymandelaldehyde + proton + Nicotinamide adenine dinucleotide - reduced ⇌ 3,4-Dihydroxyphenylethyleneglycol + Nicotinamide adenine dinucleotide  (cytoplasm)
   Genes: HPOK310_RS05195

2. Arogenate dehydrogenase (NAD+), EC 1.3.1.43
   L-Arogenate + Nicotinamide adenine dinucleotide ⇌ Carbon dioxide + Nicotinamide adenine dinucleotide - reduced + L-tyrosine  (cytoplasm)
   Genes: 1248726.3.26_24.peg

3. Tyrosine Transaminase, EC 2.6.1.1, 2.6.1.5, 2.6.1.57, 2.6.1.9
   2-Oxoglutarate + L-tyrosine ⇌ 3-(4-hydroxyphenyl)pyruvate + L-glutamate  (cytoplasm)
   Genes: 1248726.3.706_10_21.peg

4. prephenate dehydrogenase, EC 1.3.1.12
   Nicotinamide adenine dinucleotide + Prephenate → 3-(4-hydroxyphenyl)pyruvate + Carbon dioxide + Nicotinamide adenine dinucleotide - reduced  (cytoplasm)
   Genes: 1248726.3.26_24.peg

5. PrephenateNADP+ oxidoreductase(decarboxylating), EC 1.3.1.13
   Nicotinamide adenine dinucleotide phosphate + Prephenate → 3-(4-hydroxyphenyl)pyruvate + Carbon dioxide + Nicotinamide adenine dinucleotide phosphate - reduced  (cytoplasm)
   Genes: HPOK310_RS00145 or WP_015428488.1

6. ATP:[protein]-L-tyrosine O-phosphotransferase (receptor-type)
   ATP + proton + Protein tyrosine ⇌ Protein Tyrosine Phosphate + ADP  (cytoplasm)
   Genes: WP_015429229.1